# Biosynthesis of amino acids - Vibrio cholerae O1 El Tor FJ147
KEGG pathway vcf01230
Organism: Vibrio cholerae O1 El Tor FJ147 (Prokaryotes > Bacteria > other Gammaproteobacteria > Vibrio)
Derived from the reference map by orthology, which does not show that the pathway is active here.
Class: Pathway map

Valine/isoleucine biosynthesis, pyruvate => valine / 2-oxobutanoate => isoleucine (module M00019, complete in this genome):
1) Pyruvate => (S)-2-Acetolactate. (S)-2-Acetolactate + CO2 <=> 2 Pyruvate (R00226, EC 2.2.1.6). Catalysed by acetolactate synthase I/II/III large subunit: IR04_05070, IR04_13160, IR04_17495; acetolactate synthase I/III small subunit: ilvH (IR04_17490); acetolactate synthase II small subunit: IR04_05065.
2) (S)-2-Acetolactate <=> 3-Hydroxy-3-methyl-2-oxobutanoic acid (R05071, EC 1.1.1.86). Catalysed by ketol-acid reductoisomerase: IR04_05720.
3) 3-Hydroxy-3-methyl-2-oxobutanoic acid => (R)-2,3-Dihydroxy-3-methylbutanoate. (R)-2,3-Dihydroxy-3-methylbutanoate + NADP+ <=> 3-Hydroxy-3-methyl-2-oxobutanoic acid + NADPH + H+ (R04440, EC 1.1.1.86). Catalysed by ketol-acid reductoisomerase: IR04_05720.
  Alternative to steps 2-3: (S)-2-Acetolactate => (R)-2,3-Dihydroxy-3-methylbutanoate. (R)-2,3-Dihydroxy-3-methylbutanoate + NADP+ <=> (S)-2-Acetolactate + NADPH + H+ (R04439, EC 1.1.1.86). Catalysed by ketol-acid reductoisomerase: IR04_05720.
4) (R)-2,3-Dihydroxy-3-methylbutanoate => 3-Methyl-2-oxobutanoic acid. (R)-2,3-Dihydroxy-3-methylbutanoate <=> 3-Methyl-2-oxobutanoic acid + H2O (R04441, EC 4.2.1.9). Catalysed by dihydroxy-acid dehydratase: IR04_05055.
5) 3-Methyl-2-oxobutanoic acid <=> L-Valine. L-Valine + 2-Oxoglutarate <=> 3-Methyl-2-oxobutanoic acid + L-Glutamate (R01214, EC 2.6.1.42). Catalysed by branched-chain amino acid aminotransferase: IR04_05060.
6) New starting compound: 2-Oxobutanoate => (S)-2-Aceto-2-hydroxybutanoate. Pyruvate + 2-Oxobutanoate <=> (S)-2-Aceto-2-hydroxybutanoate + CO2 (R08648, EC 2.2.1.6). Catalysed by acetolactate synthase I/II/III large subunit: IR04_05070, IR04_13160, IR04_17495; acetolactate synthase I/III small subunit: ilvH; acetolactate synthase II small subunit: IR04_05065.
7) (S)-2-Aceto-2-hydroxybutanoate <=> (R)-3-Hydroxy-3-methyl-2-oxopentanoate (R05069, EC 1.1.1.86). Catalysed by ketol-acid reductoisomerase: IR04_05720.
8) (R)-3-Hydroxy-3-methyl-2-oxopentanoate => (R)-2,3-Dihydroxy-3-methylpentanoate. (R)-2,3-Dihydroxy-3-methylpentanoate + NADP+ <=> (R)-3-Hydroxy-3-methyl-2-oxopentanoate + NADPH + H+ (R05068, EC 1.1.1.86). Catalysed by ketol-acid reductoisomerase: IR04_05720.
9) (R)-2,3-Dihydroxy-3-methylpentanoate => (S)-3-Methyl-2-oxopentanoic acid. (R)-2,3-Dihydroxy-3-methylpentanoate <=> (S)-3-Methyl-2-oxopentanoic acid + H2O (R05070, EC 4.2.1.9). Catalysed by dihydroxy-acid dehydratase: IR04_05055.
10) (S)-3-Methyl-2-oxopentanoic acid <=> L-Isoleucine. L-Isoleucine + 2-Oxoglutarate <=> (S)-3-Methyl-2-oxopentanoic acid + L-Glutamate (R02199, EC 2.6.1.42). Catalysed by branched-chain amino acid aminotransferase: IR04_05060.

Lysine biosynthesis, succinyl-DAP pathway, aspartate => lysine (module M00016, complete in this genome):
1) L-Aspartate => 4-Phospho-L-aspartate. ATP + L-Aspartate <=> ADP + 4-Phospho-L-aspartate (R00480, EC 2.7.2.4). Catalysed by aspartate kinase: IR04_03585, IR04_06925, IR04_07675; bifunctional aspartokinase / homoserine dehydrogenase 1: thrA (IR04_16915); bifunctional aspartokinase / homoserine dehydrogenase 2: metL (IR04_18470).
2) 4-Phospho-L-aspartate => L-Aspartate 4-semialdehyde. L-Aspartate 4-semialdehyde + Orthophosphate + NADP+ <=> 4-Phospho-L-aspartate + NADPH + H+ (R02291, EC 1.2.1.11). Catalysed by aspartate-semialdehyde dehydrogenase: IR04_15315, IR04_15665.
3) L-Aspartate 4-semialdehyde => (2S,4S)-4-Hydroxy-2,3,4,5-tetrahydrodipicolinate. L-Aspartate 4-semialdehyde + Pyruvate <=> (2S,4S)-4-Hydroxy-2,3,4,5-tetrahydrodipicolinate + H2O (R10147, EC 4.3.3.7). Catalysed by 4-hydroxy-tetrahydrodipicolinate synthase: IR04_15890.
4) (2S,4S)-4-Hydroxy-2,3,4,5-tetrahydrodipicolinate => 2,3,4,5-Tetrahydrodipicolinate. 2,3,4,5-Tetrahydrodipicolinate + NAD+ + H2O <=> (2S,4S)-4-Hydroxy-2,3,4,5-tetrahydrodipicolinate + NADH + H+ (R04198, EC 1.17.1.8). Catalysed by 4-hydroxy-tetrahydrodipicolinate reductase: IR04_17050. Alternatively: 2,3,4,5-Tetrahydrodipicolinate + NADP+ + H2O <=> (2S,4S)-4-Hydroxy-2,3,4,5-tetrahydrodipicolinate + NADPH + H+ (R04199, EC 1.17.1.8). Catalysed by 4-hydroxy-tetrahydrodipicolinate reductase: IR04_17050.
5) 2,3,4,5-Tetrahydrodipicolinate => N-Succinyl-2-L-amino-6-oxoheptanedioate. Succinyl-CoA + 2,3,4,5-Tetrahydrodipicolinate + H2O <=> CoA + N-Succinyl-2-L-amino-6-oxoheptanedioate (R04365, EC 2.3.1.117). Catalysed by 2,3,4,5-tetrahydropyridine-2,6-dicarboxylate N-succinyltransferase: IR04_16750.
6) N-Succinyl-2-L-amino-6-oxoheptanedioate => N-Succinyl-LL-2,6-diaminoheptanedioate. N-Succinyl-LL-2,6-diaminoheptanedioate + 2-Oxoglutarate <=> N-Succinyl-2-L-amino-6-oxoheptanedioate + L-Glutamate (R04475, EC 2.6.1.17). Catalysed by acetylornithine/N-succinyldiaminopimelate aminotransferase: IR04_18170.
7) N-Succinyl-LL-2,6-diaminoheptanedioate => LL-2,6-Diaminoheptanedioate. N-Succinyl-LL-2,6-diaminoheptanedioate + H2O <=> Succinate + LL-2,6-Diaminoheptanedioate (R02734, EC 3.5.1.18). Catalysed by succinyl-diaminopimelate desuccinylase: IR04_15870.
8) LL-2,6-Diaminoheptanedioate <=> meso-2,6-Diaminoheptanedioate (R02735, EC 5.1.1.7). Catalysed by diaminopimelate epimerase: dapF (IR04_05535).
9) meso-2,6-Diaminoheptanedioate => L-Lysine. meso-2,6-Diaminoheptanedioate <=> L-Lysine + CO2 (R00451, EC 4.1.1.20). Catalysed by diaminopimelate decarboxylase: IR04_05530.

Methionine biosynthesis, aspartate => homoserine => methionine (module M00017, complete in this genome):
1) L-Aspartate => 4-Phospho-L-aspartate. Reaction R00480 (IR04_03585, IR04_06925, IR04_07675, thrA, metL), as in step 1 of module M00016.
2) 4-Phospho-L-aspartate => L-Aspartate 4-semialdehyde. Reaction R02291 (IR04_15315, IR04_15665), as in step 2 of module M00016.
3) L-Aspartate 4-semialdehyde => L-Homoserine. L-Homoserine + NAD+ <=> L-Aspartate 4-semialdehyde + NADH + H+ (R01773, EC 1.1.1.3). Catalysed by bifunctional aspartokinase / homoserine dehydrogenase 1: thrA; bifunctional aspartokinase / homoserine dehydrogenase 2: metL. Alternatively: L-Homoserine + NADP+ <=> L-Aspartate 4-semialdehyde + NADPH + H+ (R01775, EC 1.1.1.3). Catalysed by bifunctional aspartokinase / homoserine dehydrogenase 1: thrA; bifunctional aspartokinase / homoserine dehydrogenase 2: metL.
4) L-Homoserine => O-Succinyl-L-homoserine. Succinyl-CoA + L-Homoserine <=> CoA + O-Succinyl-L-homoserine (R01777, EC 2.3.1.46). Catalysed by homoserine O-succinyltransferase/O-acetyltransferase: IR04_13280.
5) O-Succinyl-L-homoserine => L-Cystathionine. O-Succinyl-L-homoserine + L-Cysteine <=> L-Cystathionine + Succinate (R03260, EC 2.5.1.48). Catalysed by cystathionine gamma-synthase: IR04_18465.
6) From the product of step 3: L-Homoserine => O-Phospho-L-homoserine. ATP + L-Homoserine <=> ADP + O-Phospho-L-homoserine (R01771, EC 2.7.1.39). Catalysed by homoserine kinase: IR04_16910.
7) O-Phospho-L-homoserine => L-Cystathionine. Reaction R13363. No gene is listed for this step.
8) L-Cystathionine => L-Homocysteine. L-Cystathionine + H2O <=> L-Homocysteine + Ammonia + Pyruvate (R01286, EC 4.4.1.13). Catalysed by cysteine-S-conjugate beta-lyase: IR04_13575.
9) L-Homocysteine => L-Methionine. 5-Methyltetrahydrofolate + L-Homocysteine <=> Tetrahydrofolate + L-Methionine (R00946, EC 2.1.1.13). Catalysed by 5-methyltetrahydrofolate--homocysteine methyltransferase: IR04_06920. Alternatively: 5-Methyltetrahydropteroyltri-L-glutamate + L-Homocysteine <=> Tetrahydropteroyltri-L-glutamate + L-Methionine (R04405, EC 2.1.1.14). Catalysed by 5-methyltetrahydropteroyltriglutamate--homocysteine methyltransferase: IR04_13740.

Histidine biosynthesis, PRPP => histidine (module M00026, complete in this genome):
1) 5-Phospho-alpha-D-ribose 1-diphosphate => 1-(5-Phospho-D-ribosyl)-ATP. 1-(5-Phospho-D-ribosyl)-ATP + Diphosphate <=> ATP + 5-Phospho-alpha-D-ribose 1-diphosphate (R01071, EC 2.4.2.17). Catalysed by ATP phosphoribosyltransferase: hisG (IR04_10985).
2) 1-(5-Phospho-D-ribosyl)-ATP => Phosphoribosyl-AMP. 1-(5-Phospho-D-ribosyl)-ATP + H2O <=> Phosphoribosyl-AMP + Diphosphate (R04035, EC 3.6.1.31). Catalysed by phosphoribosyl-AMP cyclohydrolase / phosphoribosyl-ATP pyrophosphohydrolase: IR04_11020.
3) Phosphoribosyl-AMP => 5-(5-Phospho-D-ribosylaminoformimino)-1-(5-phosphoribosyl)-imidazole-4-carboxamide. Phosphoribosyl-AMP + H2O <=> 5-(5-Phospho-D-ribosylaminoformimino)-1-(5-phosphoribosyl)-imidazole-4-carboxamide (R04037, EC 3.5.4.19). Catalysed by phosphoribosyl-AMP cyclohydrolase / phosphoribosyl-ATP pyrophosphohydrolase: IR04_11020.
4) 5-(5-Phospho-D-ribosylaminoformimino)-1-(5-phosphoribosyl)-imidazole-4-carboxamide <=> N-(5'-Phospho-D-1'-ribulosylformimino)-5-amino-1-(5''-phospho-D-ribosyl)-4-imidazolecarboxamide (R04640, EC 5.3.1.16). Catalysed by phosphoribosylformimino-5-aminoimidazole carboxamide ribotide isomerase: IR04_11010.
5) N-(5'-Phospho-D-1'-ribulosylformimino)-5-amino-1-(5''-phospho-D-ribosyl)-4-imidazolecarboxamide => D-erythro-1-(Imidazol-4-yl)glycerol 3-phosphate. N-(5'-Phospho-D-1'-ribulosylformimino)-5-amino-1-(5''-phospho-D-ribosyl)-4-imidazolecarboxamide + L-Glutamine <=> D-erythro-1-(Imidazol-4-yl)glycerol 3-phosphate + 1-(5'-Phosphoribosyl)-5-amino-4-imidazolecarboxamide + L-Glutamate (R04558, EC 4.3.2.10). Catalysed by imidazole glycerol-phosphate synthase subunit HisF: IR04_11015; imidazole glycerol-phosphate synthase subunit HisH: IR04_11005.
6) D-erythro-1-(Imidazol-4-yl)glycerol 3-phosphate => 3-(Imidazol-4-yl)-2-oxopropyl phosphate. D-erythro-1-(Imidazol-4-yl)glycerol 3-phosphate <=> 3-(Imidazol-4-yl)-2-oxopropyl phosphate + H2O (R03457, EC 4.2.1.19). Catalysed by imidazoleglycerol-phosphate dehydratase / histidinol-phosphatase: IR04_11000.
7) 3-(Imidazol-4-yl)-2-oxopropyl phosphate => L-Histidinol phosphate. L-Histidinol phosphate + 2-Oxoglutarate <=> 3-(Imidazol-4-yl)-2-oxopropyl phosphate + L-Glutamate (R03243, EC 2.6.1.9). Catalysed by histidinol-phosphate aminotransferase: IR04_10995.
8) L-Histidinol phosphate => L-Histidinol. L-Histidinol phosphate + H2O <=> L-Histidinol + Orthophosphate (R03013, EC 3.1.3.15). Catalysed by imidazoleglycerol-phosphate dehydratase / histidinol-phosphatase: IR04_11000.
9) L-Histidinol => L-Histidinal. L-Histidinol + NAD+ <=> L-Histidinal + NADH + H+ (R03012, EC 1.1.1.23). Catalysed by histidinol dehydrogenase: hisD (IR04_10990).
10) L-Histidinal => L-Histidine. L-Histidinal + H2O + NAD+ <=> L-Histidine + NADH + H+ (R01163, EC 1.1.1.23). Catalysed by histidinol dehydrogenase: hisD.

Shikimate pathway, phosphoenolpyruvate + erythrose-4P => chorismate (module M00022, complete in this genome):
1) Phosphoenolpyruvate + D-Erythrose 4-phosphate => 2-Dehydro-3-deoxy-D-arabino-heptonate 7-phosphate. Phosphoenolpyruvate + D-Erythrose 4-phosphate + H2O <=> 2-Dehydro-3-deoxy-D-arabino-heptonate 7-phosphate + Orthophosphate (R01826, EC 2.5.1.54). Catalysed by 3-deoxy-7-phosphoheptulonate synthase: IR04_04565, IR04_08890, IR04_12765.
2) 2-Dehydro-3-deoxy-D-arabino-heptonate 7-phosphate => 3-Dehydroquinate. 2-Dehydro-3-deoxy-D-arabino-heptonate 7-phosphate <=> 3-Dehydroquinate + Orthophosphate (R03083, EC 4.2.3.4). Catalysed by 3-dehydroquinate synthase: IR04_18220.
3) 3-Dehydroquinate => 3-Dehydroshikimate. 3-Dehydroquinate <=> 3-Dehydroshikimate + H2O (R03084, EC 4.2.1.10). Catalysed by 3-dehydroquinate dehydratase II: IR04_06380.
4) 3-Dehydroshikimate => Shikimate. Shikimate + NADP+ <=> 3-Dehydroshikimate + NADPH + H+ (R02413, EC 1.1.1.25). Catalysed by shikimate dehydrogenase: IR04_05190.
5) Shikimate => Shikimate 3-phosphate. ATP + Shikimate <=> ADP + Shikimate 3-phosphate (R02412, EC 2.7.1.71). Catalysed by shikimate kinase: aroK (IR04_18225).
6) Shikimate 3-phosphate => 5-O-(1-Carboxyvinyl)-3-phosphoshikimate. Phosphoenolpyruvate + Shikimate 3-phosphate <=> Orthophosphate + 5-O-(1-Carboxyvinyl)-3-phosphoshikimate (R03460, EC 2.5.1.19). Catalysed by 3-phosphoshikimate 1-carboxyvinyltransferase: IR04_13870.
7) 5-O-(1-Carboxyvinyl)-3-phosphoshikimate => Chorismate. 5-O-(1-Carboxyvinyl)-3-phosphoshikimate <=> Chorismate + Orthophosphate (R01714, EC 4.2.3.5). Catalysed by chorismate synthase: IR04_15705.

Tryptophan biosynthesis, chorismate => tryptophan (module M00023, complete in this genome):
1) Chorismate => Anthranilate. Chorismate + Ammonia <=> Anthranilate + Pyruvate + H2O (R00985, EC 4.1.3.27). Catalysed by anthranilate synthase component I: IR04_11190; anthranilate synthase component II: IR04_11185. Alternatively: Chorismate + L-Glutamine <=> Anthranilate + Pyruvate + L-Glutamate (R00986, EC 4.1.3.27). Catalysed by anthranilate synthase component I: IR04_11190; anthranilate synthase component II: IR04_11185.
2) Anthranilate => N-(5-Phospho-D-ribosyl)anthranilate. N-(5-Phospho-D-ribosyl)anthranilate + Diphosphate <=> Anthranilate + 5-Phospho-alpha-D-ribose 1-diphosphate (R01073, EC 2.4.2.18). Catalysed by anthranilate phosphoribosyltransferase: IR04_11180.
3) N-(5-Phospho-D-ribosyl)anthranilate <=> 1-(2-Carboxyphenylamino)-1-deoxy-D-ribulose 5-phosphate (R03509, EC 5.3.1.24). Catalysed by indole-3-glycerol phosphate synthase / phosphoribosylanthranilate isomerase: IR04_11175.
4) 1-(2-Carboxyphenylamino)-1-deoxy-D-ribulose 5-phosphate => Indoleglycerol phosphate. 1-(2-Carboxyphenylamino)-1-deoxy-D-ribulose 5-phosphate <=> Indoleglycerol phosphate + CO2 + H2O (R03508, EC 4.1.1.48). Catalysed by indole-3-glycerol phosphate synthase / phosphoribosylanthranilate isomerase: IR04_11175.
5) Indoleglycerol phosphate => L-Tryptophan. L-Serine + Indoleglycerol phosphate <=> L-Tryptophan + D-Glyceraldehyde 3-phosphate + H2O (R02722, EC 4.2.1.20). Catalysed by tryptophan synthase alpha chain: IR04_11165; tryptophan synthase beta chain: IR04_11170.

Glycolysis, core module involving three-carbon compounds (module M00002, complete in this genome):
1) Glycerone phosphate <=> D-Glyceraldehyde 3-phosphate. D-Glyceraldehyde 3-phosphate <=> Glycerone phosphate (R01015, EC 5.3.1.1). Catalysed by triosephosphate isomerase (TIM): IR04_18405.
2) D-Glyceraldehyde 3-phosphate <=> 3-Phospho-D-glyceroyl phosphate. D-Glyceraldehyde 3-phosphate + Orthophosphate + NAD+ <=> 3-Phospho-D-glyceroyl phosphate + NADH + H+ (R01061, EC 1.2.1.12). Catalysed by glyceraldehyde 3-phosphate dehydrogenase (phosphorylating): IR04_03670, IR04_15135.
3) 3-Phospho-D-glyceroyl phosphate <=> 3-Phospho-D-glycerate. ATP + 3-Phospho-D-glycerate <=> ADP + 3-Phospho-D-glyceroyl phosphate (R01512, EC 2.7.2.3). Catalysed by phosphoglycerate kinase: IR04_07405.
4) 3-Phospho-D-glycerate <=> 2-Phospho-D-glycerate. 2-Phospho-D-glycerate <=> 3-Phospho-D-glycerate (R01518, EC 5.4.2.12). Catalysed by 2,3-bisphosphoglycerate-independent phosphoglycerate mutase: IR04_06600.
5) 2-Phospho-D-glycerate <=> Phosphoenolpyruvate. 2-Phospho-D-glycerate <=> Phosphoenolpyruvate + H2O (R00658, EC 4.2.1.11). Catalysed by enolase 1/2/3: eno (IR04_17325).
6) Phosphoenolpyruvate => Pyruvate. ATP + Pyruvate <=> ADP + Phosphoenolpyruvate (R00200, EC 2.7.1.40). Catalysed by pyruvate kinase: IR04_03035, IR04_07445, IR04_15175.

Ornithine biosynthesis, glutamate => ornithine (module M00028, complete in this genome):
1) L-Glutamate => N-Acetyl-L-glutamate. Acetyl-CoA + L-Glutamate <=> CoA + N-Acetyl-L-glutamate (R00259, EC 2.3.1.1). Catalysed by amino-acid N-acetyltransferase: IR04_16705; N-acetylglutamate synthase: IR04_01915.
2) N-Acetyl-L-glutamate => N-Acetyl-L-glutamate 5-phosphate. ATP + N-Acetyl-L-glutamate <=> ADP + N-Acetyl-L-glutamate 5-phosphate (R02649, EC 2.7.2.8). Catalysed by acetylglutamate kinase: IR04_18290.
3) N-Acetyl-L-glutamate 5-phosphate => N-Acetyl-L-glutamate 5-semialdehyde. N-Acetyl-L-glutamate 5-semialdehyde + Orthophosphate + NADP+ <=> N-Acetyl-L-glutamate 5-phosphate + NADPH + H+ (R03443, EC 1.2.1.38). Catalysed by N-acetyl-gamma-glutamyl-phosphate reductase: IR04_18295.
4) N-Acetyl-L-glutamate 5-semialdehyde => N-Acetylornithine. N-Acetylornithine + 2-Oxoglutarate <=> N-Acetyl-L-glutamate 5-semialdehyde + L-Glutamate (R02283, EC 2.6.1.11). Catalysed by acetylornithine/N-succinyldiaminopimelate aminotransferase: IR04_18170.
5) N-Acetylornithine => L-Ornithine. N-Acetylornithine + H2O <=> Acetate + L-Ornithine (R00669, EC 3.5.1.16). Catalysed by acetylornithine deacetylase: IR04_18300.

Pentose phosphate pathway, non-oxidative phase, fructose-6P => ribose-5P (module M00007, complete in this genome):
1) D-Fructose 6-phosphate + D-Glyceraldehyde 3-phosphate <=> D-Erythrose 4-phosphate + D-Xylulose 5-phosphate (R01067, EC 2.2.1.1). Catalysed by transketolase: IR04_02655, IR04_07385.
2) D-Erythrose 4-phosphate + D-Fructose 6-phosphate <=> Sedoheptulose 7-phosphate + D-Glyceraldehyde 3-phosphate. Sedoheptulose 7-phosphate + D-Glyceraldehyde 3-phosphate <=> D-Erythrose 4-phosphate + D-Fructose 6-phosphate (R08575, EC 2.2.1.2). Catalysed by transaldolase: IR04_02650.
3) Sedoheptulose 7-phosphate + D-Glyceraldehyde 3-phosphate <=> D-Ribose 5-phosphate + D-Xylulose 5-phosphate (R01641, EC 2.2.1.1). Catalysed by transketolase: IR04_02655, IR04_07385.
4) D-Xylulose 5-phosphate <=> D-Ribulose 5-phosphate. D-Ribulose 5-phosphate <=> D-Xylulose 5-phosphate (R01529, EC 5.1.3.1). Catalysed by ribulose-phosphate 3-epimerase: IR04_18205.
5) D-Ribulose 5-phosphate <=> D-Ribose 5-phosphate. D-Ribose 5-phosphate <=> D-Ribulose 5-phosphate (R01056, EC 5.3.1.6). Catalysed by ribose 5-phosphate isomerase A: IR04_17480.

Serine biosynthesis, glycerate-3P => serine (module M00020, complete in this genome):
1) 3-Phospho-D-glycerate <=> 3-Phosphonooxypyruvate. 3-Phospho-D-glycerate + NAD+ <=> 3-Phosphonooxypyruvate + NADH + H+ (R01513, EC 1.1.1.95). Catalysed by D-3-phosphoglycerate dehydrogenase / 2-oxoglutarate reductase: IR04_02680, IR04_17485.
2) 3-Phosphonooxypyruvate <=> O-Phospho-L-serine. O-Phospho-L-serine + 2-Oxoglutarate <=> 3-Phosphonooxypyruvate + L-Glutamate (R04173, EC 2.6.1.52). Catalysed by phosphoserine aminotransferase: IR04_11115.
3) O-Phospho-L-serine => L-Serine. O-Phospho-L-serine + H2O <=> L-Serine + Orthophosphate (R00582, EC 3.1.3.3). Catalysed by phosphoserine phosphatase: IR04_16830.

Phenylalanine biosynthesis, chorismate => phenylpyruvate => phenylalanine (module M00024, complete in this genome):
1) Chorismate <=> Prephenate (R01715, EC 5.4.99.5). Catalysed by chorismate mutase / prephenate dehydratase: pheA (IR04_08935); chorismate mutase / prephenate dehydrogenase: tyrA (IR04_08895).
2) Prephenate => Phenylpyruvate. Prephenate <=> Phenylpyruvate + H2O + CO2 (R01373, EC 4.2.1.51). Catalysed by chorismate mutase / prephenate dehydratase: pheA.
3) Phenylpyruvate => L-Phenylalanine. L-Phenylalanine + 2-Oxoglutarate <=> Phenylpyruvate + L-Glutamate (R00694, EC 2.6.1.1, 2.6.1.57, 2.6.1.9). Catalysed by aspartate aminotransferase: IR04_02125; histidinol-phosphate aminotransferase: IR04_10995; aromatic-amino-acid transaminase: IR04_11760.

Tyrosine biosynthesis, chorismate => HPP => tyrosine (module M00025, complete in this genome):
1) Chorismate => Prephenate. Reaction R01715 (pheA, tyrA), as in step 1 of module M00024.
2) Prephenate => 3-(4-Hydroxyphenyl)pyruvate. Prephenate + NAD+ <=> 3-(4-Hydroxyphenyl)pyruvate + CO2 + NADH + H+ (R01728, EC 1.3.1.12). Catalysed by chorismate mutase / prephenate dehydrogenase: tyrA.
3) 3-(4-Hydroxyphenyl)pyruvate => L-Tyrosine. L-Tyrosine + 2-Oxoglutarate <=> 3-(4-Hydroxyphenyl)pyruvate + L-Glutamate (R00734, EC 2.6.1.1, 2.6.1.57, 2.6.1.9). Catalysed by aspartate aminotransferase: IR04_02125; histidinol-phosphate aminotransferase: IR04_10995; aromatic-amino-acid transaminase: IR04_11760.

Citrate cycle, first carbon oxidation, oxaloacetate => 2-oxoglutarate (module M00010, complete in this genome):
1) Oxaloacetate + Acetyl-CoA => Citrate. Citrate + CoA <=> Acetyl-CoA + H2O + Oxaloacetate (R00351, EC 2.3.3.1, 2.3.3.5). Catalysed by citrate synthase: gltA (IR04_15600); 2-methylcitrate synthase: IR04_11965.
2) Citrate => Isocitrate. Citrate <=> cis-Aconitate + H2O (R01325, EC 4.2.1.3). Catalysed by aconitate hydratase 2 / 2-methylisocitrate dehydratase: IR04_07970. Then: Isocitrate <=> cis-Aconitate + H2O (R01900, EC 4.2.1.3). Catalysed by aconitate hydratase 2 / 2-methylisocitrate dehydratase: IR04_07970. Alternatively: Citrate <=> Isocitrate (R01324, EC 4.2.1.3). Catalysed by aconitate hydratase 2 / 2-methylisocitrate dehydratase: IR04_07970.
3) Isocitrate => 2-Oxoglutarate. Isocitrate + NADP+ <=> Oxalosuccinate + NADPH + H+ (R01899, EC 1.1.1.42). Catalysed by isocitrate dehydrogenase: IR04_11030. Then: Oxalosuccinate <=> 2-Oxoglutarate + CO2 (R00268, EC 1.1.1.42). Catalysed by isocitrate dehydrogenase: IR04_11030. Alternatively: Isocitrate + NADP+ <=> 2-Oxoglutarate + CO2 + NADPH + H+ (R00267, EC 1.1.1.42). Catalysed by isocitrate dehydrogenase: IR04_11030.

Proline biosynthesis, glutamate => proline (module M00015, complete in this genome):
1) L-Glutamate => L-Glutamyl 5-phosphate. ATP + L-Glutamate <=> ADP + L-Glutamyl 5-phosphate (R00239, EC 2.7.2.11). Catalysed by glutamate 5-kinase: IR04_16505.
2) L-Glutamyl 5-phosphate => L-Glutamate 5-semialdehyde. L-Glutamate 5-semialdehyde + Orthophosphate + NADP+ <=> L-Glutamyl 5-phosphate + NADPH + H+ (R03313, EC 1.2.1.41). Catalysed by glutamate-5-semialdehyde dehydrogenase: IR04_16500.
3) L-Glutamate 5-semialdehyde => (S)-1-Pyrroline-5-carboxylate. L-Glutamate 5-semialdehyde <=> (S)-1-Pyrroline-5-carboxylate + H2O (R03314). Non-enzymatic.
4) (S)-1-Pyrroline-5-carboxylate => L-Proline. L-Proline + NADP+ <=> (S)-1-Pyrroline-5-carboxylate + NADPH + H+ (R01251, EC 1.5.1.2). Catalysed by pyrroline-5-carboxylate reductase: IR04_07315.

Arginine biosynthesis, ornithine => arginine (module M00844, complete in this genome):
1) Carbamoyl phosphate + L-Ornithine => L-Citrulline. Carbamoyl phosphate + L-Ornithine <=> Orthophosphate + L-Citrulline (R01398, EC 2.1.3.3). Catalysed by ornithine carbamoyltransferase: IR04_17650.
2) L-Citrulline + L-Aspartate => N-(L-Arginino)succinate. ATP + L-Citrulline + L-Aspartate <=> AMP + Diphosphate + N-(L-Arginino)succinate (R01954, EC 6.3.4.5). Catalysed by argininosuccinate synthase: IR04_18285.
3) N-(L-Arginino)succinate => L-Arginine + Fumarate. N-(L-Arginino)succinate <=> Fumarate + L-Arginine (R01086, EC 4.3.2.1). Catalysed by argininosuccinate lyase: IR04_18280.

Cysteine biosynthesis, serine => cysteine (module M00021, complete in this genome):
1) L-Serine => O-Acetyl-L-serine. L-Serine + Acetyl-CoA <=> O-Acetyl-L-serine + CoA (R00586, EC 2.3.1.30). Catalysed by serine O-acetyltransferase: IR04_09955, IR04_09975, cysE (IR04_18315).
2) O-Acetyl-L-serine + Hydrogen sulfide => L-Cysteine. O-Acetyl-L-serine + Hydrogen sulfide <=> L-Cysteine + Acetate (R00897, EC 2.5.1.47). Catalysed by cysteine synthase: IR04_10180, IR04_10645.

Isoleucine biosynthesis, pyruvate => 2-oxobutanoate (module M00535, partly present):
1) Pyruvate => (R)-2-Methylmalate. Reaction R07399. No gene is listed for this step.
2) (R)-2-Methylmalate => 2-Methylmaleate. (R)-2-Methylmalate <=> 2-Methylmaleate + H2O (R03896, EC 4.2.1.35). Catalysed by 3-isopropylmalate/(R)-2-methylmalate dehydratase large subunit: IR04_17535; 3-isopropylmalate/(R)-2-methylmalate dehydratase small subunit: leuD (IR04_17540).
3) 2-Methylmaleate => D-erythro-3-Methylmalate. 2-Methylmaleate + H2O <=> D-erythro-3-Methylmalate (R03898, EC 4.2.1.35). Catalysed by 3-isopropylmalate/(R)-2-methylmalate dehydratase large subunit: IR04_17535; 3-isopropylmalate/(R)-2-methylmalate dehydratase small subunit: leuD.
4) D-erythro-3-Methylmalate => 2-Oxobutanoate. 2-Oxobutanoate + CO2 + NADH + H+ <=> D-erythro-3-Methylmalate + NAD+ (R00994, EC 1.1.1.85). Catalysed by 3-isopropylmalate dehydrogenase: IR04_17530.

Cysteine biosynthesis, methionine => cysteine (module M00609, partly present):
1) L-Methionine => S-Adenosyl-L-methionine. Orthophosphate + Diphosphate + S-Adenosyl-L-methionine <=> ATP + L-Methionine + H2O (R00177, EC 2.5.1.6). Catalysed by S-adenosylmethionine synthetase: IR04_07375.
2) S-Adenosyl-L-methionine => S-Adenosyl-L-homocysteine. Reaction R10404. No gene is listed for this step.
3) S-Adenosyl-L-homocysteine => S-Ribosyl-L-homocysteine. S-Adenosyl-L-homocysteine + H2O <=> S-Ribosyl-L-homocysteine + Adenine (R00194, EC 3.2.2.9). Catalysed by adenosylhomocysteine nucleosidase: IR04_16980.
4) S-Ribosyl-L-homocysteine => L-Homocysteine. S-Ribosyl-L-homocysteine <=> (S)-4,5-Dihydroxypentane-2,3-dione + L-Homocysteine (R01291, EC 4.4.1.21). Catalysed by S-ribosylhomocysteine lyase: IR04_07765.
5) L-Homocysteine => L-Cystathionine. Reaction R10305. No gene is listed for this step.
6) L-Cystathionine => L-Cysteine. Reaction R01001. No gene is listed for this step.

Formaldehyde assimilation, ribulose monophosphate pathway (module M00345, partly present):
1) D-Ribulose 5-phosphate + Formaldehyde <=> D-arabino-Hex-3-ulose 6-phosphate. Reaction R05338. No gene is listed for this step.
2) D-arabino-Hex-3-ulose 6-phosphate <=> D-Fructose 6-phosphate. Reaction R05339. No gene is listed for this step.
3) D-Fructose 6-phosphate <=> D-Fructose 1,6-bisphosphate. ATP + D-Fructose 6-phosphate <=> ADP + D-Fructose 1,6-bisphosphate (R00756, EC 2.7.1.11). Catalysed by 6-phosphofructokinase 1: IR04_18495.
4) D-Fructose 1,6-bisphosphate <=> D-Glyceraldehyde 3-phosphate. D-Fructose 1,6-bisphosphate <=> Glycerone phosphate + D-Glyceraldehyde 3-phosphate (R01068, EC 4.1.2.13). Catalysed by fructose-bisphosphate aldolase, class II: IR04_07415.

Further reactions:
  N-Acetyl-L-citrulline => L-Citrulline. N-Acetyl-L-citrulline + H2O <=> Acetate + L-Citrulline (R09107, EC 3.5.1.16). Catalysed by acetylornithine deacetylase: IR04_18300.
  L-Threonine => 2-Oxobutanoate. L-Threonine <=> 2-Oxobutanoate + Ammonia (R00996, EC 4.3.1.19). Catalysed by threonine dehydratase: IR04_05050.
  O-Phospho-L-homoserine => L-Threonine. O-Phospho-L-homoserine + H2O <=> L-Threonine + Orthophosphate (R01466, EC 4.2.3.1). Catalysed by threonine synthase: IR04_16905.
  Prephenate => L-Arogenate. Oxaloacetate + L-Arogenate <=> L-Aspartate + Prephenate (R01731, EC 2.6.1.57). Catalysed by aromatic-amino-acid transaminase: IR04_11760.
  L-Arogenate => L-Phenylalanine. L-Arogenate <=> L-Phenylalanine + H2O + CO2 (R00691, EC 4.2.1.51). Catalysed by chorismate mutase / prephenate dehydratase: pheA.
  D-Ribose 5-phosphate => 5-Phospho-alpha-D-ribose 1-diphosphate. ATP + D-Ribose 5-phosphate <=> AMP + 5-Phospho-alpha-D-ribose 1-diphosphate (R01049, EC 2.7.6.1). Catalysed by ribose-phosphate pyrophosphokinase: IR04_16000.
  L-Aspartate 4-semialdehyde => L-2,4-Diaminobutanoate. L-Glutamate + L-Aspartate 4-semialdehyde <=> 2-Oxoglutarate + L-2,4-Diaminobutanoate (R06977, EC 2.6.1.76). Catalysed by diaminobutyrate-2-oxoglutarate transaminase: IR04_03595, IR04_13350.
  3-Methyl-2-oxobutanoic acid => alpha-Isopropylmalate. alpha-Isopropylmalate + CoA <=> Acetyl-CoA + 3-Methyl-2-oxobutanoic acid + H2O (R01213, EC 2.3.3.13). Catalysed by 2-isopropylmalate synthase: IR04_17525.
  alpha-Isopropylmalate => (2R,3S)-3-Isopropylmalate. (2R,3S)-3-Isopropylmalate <=> alpha-Isopropylmalate (R10170, EC 4.2.1.33). Catalysed by 3-isopropylmalate/(R)-2-methylmalate dehydratase large subunit: IR04_17535; 3-isopropylmalate/(R)-2-methylmalate dehydratase small subunit: leuD.
  (2R,3S)-3-Isopropylmalate => 4-Methyl-2-oxopentanoate. (2R,3S)-3-Isopropylmalate + NAD+ <=> 4-Methyl-2-oxopentanoate + CO2 + NADH + H+ (R10052, EC 1.1.1.85). Catalysed by 3-isopropylmalate dehydrogenase: IR04_17530.
  L-Aspartate <=> Oxaloacetate. L-Aspartate + 2-Oxoglutarate <=> Oxaloacetate + L-Glutamate (R00355, EC 2.6.1.1). Catalysed by aspartate aminotransferase: IR04_02125.
  L-Aspartate => L-Asparagine. ATP + L-Aspartate + L-Glutamine + H2O <=> AMP + Diphosphate + L-Asparagine + L-Glutamate (R00578, EC 6.3.5.4). Catalysed by asparagine synthase (glutamine-hydrolysing): asnB (IR04_10290).
  L-Glutamate => L-Glutamine. ATP + L-Glutamate + Ammonia <=> ADP + Orthophosphate + L-Glutamine (R00253, EC 6.3.1.2). Catalysed by glutamine synthetase: glnA (IR04_18775).
  L-Glutamine => L-Glutamate. 2 L-Glutamate + NADP+ <=> L-Glutamine + 2-Oxoglutarate + NADPH + H+ (R00114, EC 1.4.1.13). Catalysed by glutamate synthase (NADPH) large chain: IR04_16955, gltB (IR04_16965); glutamate synthase (NADPH) small chain: gltD (IR04_16960), IR04_16970.
  L-Threonine <=> Glycine. L-Threonine <=> Glycine + Acetaldehyde (R00751, EC 4.1.2.48). Catalysed by threonine aldolase: IR04_03325.
  Glycine <=> L-Serine. 5,10-Methylenetetrahydrofolate + Glycine + H2O <=> Tetrahydrofolate + L-Serine (R00945, EC 2.1.2.1). Catalysed by glycine hydroxymethyltransferase: glyA (IR04_01245), glyA (IR04_10060).
  L-Serine => Pyruvate. L-Serine <=> Pyruvate + Ammonia (R00220, EC 4.3.1.17, 4.3.1.19). Catalysed by L-serine dehydratase: IR04_02850, IR04_11795; threonine dehydratase: IR04_05050.
  2-Oxoglutarate <=> L-Glutamate. L-Alanine + 2-Oxoglutarate <=> Pyruvate + L-Glutamate (R00258, EC 2.6.1.2). Catalysed by alanine-synthesizing transaminase: IR04_15030.
  (S)-1-Pyrroline-5-carboxylate => L-Proline. L-Proline + NAD+ <=> (S)-1-Pyrroline-5-carboxylate + NADH + H+ (R01248, EC 1.5.1.2). Catalysed by pyrroline-5-carboxylate reductase: IR04_07315.
  O-Phospho-L-serine => L-Cysteine. O-Phospho-L-serine + Hydrogen sulfide <=> L-Cysteine + Orthophosphate (R07274, EC 2.5.1.47). Catalysed by cysteine synthase: IR04_10180, IR04_10645.
  L-Phenylalanine => L-Tyrosine. Tetrahydrobiopterin + L-Phenylalanine + Oxygen <=> Dihydrobiopterin + L-Tyrosine + H2O (R01795, EC 1.14.16.1). Catalysed by phenylalanine-4-hydroxylase: phhA (IR04_03610).
  O-Acetyl-L-serine => S-Sulfo-L-cysteine. O-Acetyl-L-serine + Thiosulfate <=> S-Sulfo-L-cysteine + Acetate (R03132, EC 2.5.1.144). Catalysed by S-sulfo-L-cysteine synthase (O-acetyl-L-serine-dependent): IR04_07630.
  L-Histidinol => L-Histidine. L-Histidinol + 2 NAD+ + H2O <=> L-Histidine + 2 NADH + 2 H+ (R01158, EC 1.1.1.23). Catalysed by histidinol dehydrogenase: hisD.
  L-Leucine <=> 4-Methyl-2-oxopentanoate. L-Leucine + 2-Oxoglutarate <=> 4-Methyl-2-oxopentanoate + L-Glutamate (R01090, EC 2.6.1.42). Catalysed by branched-chain amino acid aminotransferase: IR04_05060.

Modules complete in this genome:
  Valine/isoleucine biosynthesis, pyruvate => valine / 2-oxobutanoate => isoleucine (M00019)
  Serine biosynthesis, glycerate-3P => serine (M00020)
  Cysteine biosynthesis, serine => cysteine (M00021)
  Shikimate pathway, phosphoenolpyruvate + erythrose-4P => chorismate (M00022)
  Tryptophan biosynthesis, chorismate => tryptophan (M00023)
  Phenylalanine biosynthesis, chorismate => phenylpyruvate => phenylalanine (M00024)
  Tyrosine biosynthesis, chorismate => HPP => tyrosine (M00025)
  Histidine biosynthesis, PRPP => histidine (M00026)
  Ornithine biosynthesis, glutamate => ornithine (M00028)
  Ectoine biosynthesis, aspartate => ectoine (M00033)
  Citrate cycle, first carbon oxidation, oxaloacetate => 2-oxoglutarate (M00010)
  Glycolysis, core module involving three-carbon compounds (M00002)
  PRPP biosynthesis, ribose-5P => PRPP (M00005)
  Pentose phosphate pathway, non-oxidative phase, fructose-6P => ribose-5P (M00007)
  Proline biosynthesis, glutamate => proline (M00015)
  Lysine biosynthesis, succinyl-DAP pathway, aspartate => lysine (M00016)
  Methionine biosynthesis, aspartate => homoserine => methionine (M00017)
  Threonine biosynthesis, aspartate => homoserine => threonine (M00018)
  Isoleucine biosynthesis, threonine => 2-oxobutanoate => isoleucine (M00570)
  Leucine biosynthesis, 2-oxoisovalerate => 2-oxoisocaproate (M00432)
  Arginine biosynthesis, ornithine => arginine (M00844)
